One subsystem of AGORA2 Escherichia coli 201600 1, a genome-scale metabolic model of Escherichia coli 201600 1, version 2.01: 35 reactions and 38 genes.

- 2-Aryl-2-methylmalonate + H+ <=> 2-Arylpropionate + CO2 in the cytosol. 2-Aryl-2-methylmalonate carboxy-lyase, encoded by WP_001283490.1 or EC2016001_RS15865.
- Aldophosphamide + H+ + NADH <=> Alcophosphamide + NAD+ in the cytosol. alcophosphamide:NAD+ oxidoreductase, encoded by EC2016001_RS22465 or WP_001058802.1 or EC2016001_RS09245 or EC2016001_RS03925 or WP_000855625.1 or WP_001459700.1 or EC2016001_RS10515 or EC2016001_RS01385.
- H2O + NAD+ + o-Formylbenzoic acid <=> 2 H+ + NADH + Phthalate in the cytosol. 2-carboxybenzaldehyde dehydrogenase, encoded by WP_000799956.1 or EC2016001_RS21590.
- Cyclohexylamine + H2O + O2 => Cyclohexanone + Hydrogen peroxide + Ammonium in the cytosol. Cyclohexylamine:oxygen oxidoreductase (deaminating), encoded by WP_001094516.1 or EC2016001_RS16950.
- (1-Hydroxycyclohexan-1-yl)acetyl-CoA <=> Acetyl-CoA + Cyclohexanone + H+ in the cytosol. (1-Hydroxycyclohexan-1-yl)acetyl-CoA cyclohexanone-lyase, encoded by WP_001013499.1 or EC2016001_RS04055.
- cis-3-Chloro-2-propene-1-ol + NAD+ <=> cis-3-Chloroallyl aldehyde + H+ + NADH in the cytosol. cis-3-Chloro-2-propene-1-ol:NAD+ oxidoreductase, encoded by EC2016001_RS03925 or EC2016001_RS22465 or EC2016001_RS09245 or WP_001058802.1 or EC2016001_RS01385 or WP_000855625.1 or WP_001459700.1 or EC2016001_RS10515.
- Cephalosporin C + H2O <=> Acetate + Deacetylcephalosporin C + H+ in the cytosol. Cephalosporin-C acetylhdrolase, encoded by WP_001298606.1.
- 3,4-Dichloroaniline + Malonyl-CoA <=> N-(3,4-Dichlorophenyl)-malonamate + CoA in the cytosol. Malonyl-CoA:3,4-dichloroaniline N-malonyltransferase, encoded by WP_000187925.1 or EC2016001_RS10440.
- Dichloromethane + H2O <=> 2 Hydrochloric Acid + formaldehyde in the cytosol. Dichloromethane chloride-lyase (chloride-hydrolysing), encoded by EC2016001_RS19635 or EC2016001_RS23665 or WP_000281668.1.
- formaldehyde + Mycothiol + NAD+ <=> H+ + NADH + S-Formylmycothiol in the cytosol. formaldehyde:NAD+ oxidoreductase (mycothiol-formylating), encoded by EC2016001_RS21590 or WP_000799956.1.
- 5,6-Dihydro-5-fluorouracil + H2O <=> alpha-Fluoro-beta-ureidopropionic acid + H+ in the cytosol. 5,6-dihydro-5-fluorouracil amidohydrolase, encoded by EC2016001_RS00815.
- 5-Deoxy-5-fluorocytidine + H2O + H+ <=> 5-Deoxy-5-fluorouridine + Ammonium in the cytosol. 5-deoxy-5-fluorocytidine aminohydrolase, encoded by EC2016001_RS04920.
- H2O + N-Formimino-L-aspartate <=> N-Formyl-L-aspartate + Ammonium in the cytosol. N-Formimino-L-aspartate iminohydrolase, encoded by EC2016001_RS04855.
- 5-Fluorodeoxyuridine + ATP <=> 5-Fluorodeoxyuridine monophosphate + ADP in the cytosol. ATP:5-fluorodeoxyuridine 5-phosphotransferase, encoded by WP_001173673.1.
- 5-Fluorouridine + ATP <=> 5-Fluorouridine monophosphate + ADP in the cytosol. ATP:5-fluorouridine 5-phosphotransferase, encoded by EC2016001_RS18240 or WP_001460026.1.
- 5-Fluorouracil + H+ + 5-Phospho-alpha-D-ribose 1-diphosphate <=> 5-Fluorouridine monophosphate + Diphosphate in the cytosol. 5-fluorouridine monophosphate:diphosphate phospho-alpha-D-ribosyl-transferase, encoded by EC2016001_RS15620 or WP_000334220.1.
- ATP + Guanidinoethyl methyl phosphate <=> ADP + H+ + N-Phosphoguanidinoethyl methyl phosphate in the cytosol. ATP:guanidinoethyyl-methyl-phosphate phosphotransferase, encoded by EC2016001_RS16560 or WP_000529576.1.
- 4-Hydroxybenzoylformate + H+ <=> 4-Hydroxybenzaldehyde (iJN746) + CO2 in the cytosol. 4-Hydroxybenzoylformate carboxy-lyase, encoded by EC2016001_RS12735.
- Chloral Hydrate + H+ + NADH => Trichloroethanol + H2O + NAD+ in the cytosol. Trichloroethanol:NAD+ Oxidoreductase (EC 1.1.1.1), encoded by EC2016001_RS10515 or WP_000855625.1 or WP_001459700.1 or EC2016001_RS01385 or EC2016001_RS22465 or EC2016001_RS09245 or WP_001058802.1 or EC2016001_RS03925. KEGG R07105.
- 2-Hydroxy-4-hydroxymethyl-benzaldehyde + H2O + NAD+ <=> 4-Hydroxymethylsalicylate + 2 H+ + NADH in the cytosol. 4-Hydroxymethylsalicylaldehyde: NAD+ Oxidoreductase, encoded by WP_000799956.1 or EC2016001_RS21590.
- 1-Hydroxy-2-naphthaldehyde + H2O + NAD+ <=> 1-Hydroxy-2-naphthoate + 2 H+ + NADH in the cytosol. 1-Hydroxy-2-naphthaldehyde: NAD+ Oxidoreductase, encoded by EC2016001_RS21590 or WP_000799956.1.
- 6-Oxo-2-hydroxycyclohexane-1-carboxyl-CoA + H2O <=> 3-Hydroxypimelyl-CoA + H+ in the cytosol. 2-hydroxy-6-oxocyclohexane-1-carbonyl-CoA hydrolase (decyclizing), encoded by EC2016001_RS14815.
- 4-Hydroxy-5-phenyltetrahydro-1,3-oxazin-2-one + NAD+ <=> 5-Phenyl-1,3-oxazinane-2,4-dione + H+ + NADH in the cytosol. 4-hydroxy-5-phenyltetrahydro-1,3-oxazin-2-one:NAD+ oxidoreductase, encoded by EC2016001_RS10515 or WP_001459700.1 or WP_000855625.1 or EC2016001_RS01385 or WP_001058802.1 or EC2016001_RS09245 or EC2016001_RS22465 or EC2016001_RS03925.
- 3-Isopropylbut-3-enoyl-CoA + H2O <=> 3-Isopropylbut-3-enoic acid + CoA + 2 H+ in the cytosol. 3-Isopropylbut-3-enoyl-CoA thioesterase, encoded by EC2016001_RS14815.
- 2-Oxocyclohexane-1-carbonyl-CoA + H2O <=> 2 H+ + Pimeloyl-CoA in the cytosol. 2-Ketocyclohexane-1-carboxyl-CoA Hydrolase, encoded by EC2016001_RS14815.
- ATP + Deoxy-5-methylcytidylate <=> 5-Methyldeoxycytidine diphosphate + ADP in the cytosol. ATP:5-methyldeoxycytidine-5-phosphate phosphotransferase, encoded by WP_000224573.1.
- H2O + 2-Hydroxy-3-methylbenzaldehyde + NAD+ <=> 3-Methylsalicylate + 2 H+ + NADH in the cytosol. 3-Methylsalicylaldehyde: NAD+ Oxidoreductase, encoded by EC2016001_RS21590 or WP_000799956.1.
- 1-Naphthaldehyde + H2O + NAD+ <=> alpha-Naphthoic acid + 2 H+ + NADH in the cytosol. 1-Naphthaldehyde: NAD+ Oxidoreductase, encoded by WP_000799956.1 or EC2016001_RS21590.
- 2-Naphthaldehyde + H2O + NAD+ <=> beta-Naphthoic acid + 2 H+ + NADH in the cytosol. 2-Naphthaldehyde: NAD+ Oxidoreductase, encoded by WP_000799956.1 or EC2016001_RS21590.
- H2O + Penicillin <=> H+ + Penicilloic acid in the cytosol. Penicillin hydrolase, encoded by EC2016001_RS00815.
- H2O + Penicillin G => Benzylpenicilloic acid + H+ in the cytosol. Penicillin G Hydrolase, encoded by EC2016001_RS00815.
- 2-Phenyl-1,3-propanediol monocarbamate + NAD+ <=> 3-Carbamoyl-2-phenylpropionaldehyde + H+ + NADH in the cytosol. 2-phenyl-1,3-propanediol monocarbamate:NAD+ oxidoreductase, encoded by EC2016001_RS03925 or EC2016001_RS22465 or WP_001058802.1 or EC2016001_RS09245 or EC2016001_RS01385 or EC2016001_RS10515 or WP_000855625.1 or WP_001459700.1.
- NAD+ + trans-3-Chloro-2-propene-1-ol <=> H+ + NADH + trans-3-Chloroallyl aldehyde in the cytosol. trans-3-Chloro-2-propene-1-ol:NAD+ oxidoreductase, encoded by EC2016001_RS01385 or WP_001459700.1 or WP_000855625.1 or EC2016001_RS10515 or EC2016001_RS03925 or WP_001058802.1 or EC2016001_RS09245 or EC2016001_RS22465.
- 6-Thioinosine 5-monophosphate + H2O + NAD+ <=> 6-Thioxanthine 5-monophosphate + H+ + NADH in the cytosol. 6-thioinosine 5-monophosphate:NAD+ oxidoreductase, encoded by WP_001299507.1.
- ATP + Viomycin <=> ADP + H+ + O-Phosphoviomycin in the cytosol. ATP:viomycin O-phosphotransferase, encoded by WP_000002907.1 or EC2016001_RS00235.

Subsystem: Xenobiotics metabolism